EMBL GEMs Corynebacterium argentoratense DSM 44202: Membrane Metabolism
Organism: Corynebacterium argentoratense DSM 44202
9 reactions.
The model file names no subsystems; reactions are grouped by the subsystem or pathway that their identifiers have in BiGG, VMH, KEGG or MetaCyc, so a group may be only a fragment of its pathway.

1. FASm220
   3 H+ + (S)-Methylmalonyl-CoA + 2 NADPH + Arachidic acid → CO2 + CoA + H2O + 2 NADP+ + Methyl behenic acid  (cytosol)

2. FASm240
   3 H+ + (S)-Methylmalonyl-CoA + 2 NADPH + Methyl behenic acid → CO2 + CoA + H2O + 2 NADP+ + Dimethyl lignoceric acid  (cytosol)

3. FASm260
   3 H+ + (S)-Methylmalonyl-CoA + 2 NADPH + Dimethyl lignoceric acid → CO2 + CoA + H2O + 2 NADP+ + Tri-methyl hexacosanoate  (cytosol)

4. FASm280
   3 H+ + (S)-Methylmalonyl-CoA + 2 NADPH + Tri-methyl hexacosanoate → CO2 + CoA + H2O + 2 NADP+ + Tetra-methyl octacosanoate  (cytosol)

5. PDIMAS
   2 H+ + 2 Tetra-methyl octacosanoate + Phthiocerol A → 2 H2O + Phthiocerol dimycocerosate A (Mtb)  (cytosol)

6. PREPTHS
   14 H+ + 2 Malonyl-CoA + 2 (S)-Methylmalonyl-CoA + 10 NADPH + Eicosanoyl-ACP (n-C20:0) → 2 CO2 + 4 CoA + 5 H2O + 10 NADP+ + Phthiocerol precursor bound ACP  (cytosol)

7. PREPHACPH
   H2O + Phthiocerol precursor bound ACP → Acyl carrier protein + H+ + Phthiocerol precursor  (cytosol)

8. PHTHDLS
   H+ + Phthiocerol precursor → CO2 + Phthiodolone  (cytosol)

9. PHTHS
   S-Adenosyl-L-methionine + NADPH + Phthiodolone → S-Adenosyl-L-homocysteine + NADP+ + Phthiocerol A  (cytosol)